drosopterin and aurodrosopterin biosynthesis in an organism or community that the file does not name
Subsystem of C_beijerinckii_791 (DriesClose/Validation-PaRMMoSaHN), a genome-scale metabolic model of an organism or community that the file does not name. It holds 6 reactions and 2 genes.

1. GTP 7,8-8,9-dihydrolase (rxn00299_c0), EC 3.5.4.16
   H2O + GTP => 2 H+ + Formate + 7,8-Dihydroneopterin 3'-triphosphate  (cytosol)
   Genes: HFBJIN_13255

2. formamidopyrimidine nucleoside triphosphate amidohydrolase (rxn03419_c0), EC 3.5.4.16
   H2O + Formamidopyrimidine nucleoside triphosphate <=> H+ + Formate + 2,5-Diaminopyrimidine nucleoside triphosphate  (cytosol)
   Genes: HFBJIN_13255

3. 2,5-Diaminopyrimidine nucleoside triphosphate mutase (rxn03421_c0), EC 3.5.4.16
   2,5-Diaminopyrimidine nucleoside triphosphate <=> 2,5-Diamino-6-(5'-triphosphoryl-3',4'-trihydroxy-2'-oxopentyl)- amino-4-oxopyrimidine  (cytosol)
   Genes: HFBJIN_13255

4. 2-Amino-4-hydroxy-6-(erythro-1,2,3-trihydroxypropyl) dihydropteridine triphosphate hydrolase (rxn03174_c0), EC 3.5.4.16
   2,5-Diamino-6-(5'-triphosphoryl-3',4'-trihydroxy-2'-oxopentyl)- amino-4-oxopyrimidine => H2O + 7,8-Dihydroneopterin 3'-triphosphate  (cytosol)
   Genes: HFBJIN_13255

5. GTP 8,9-hydrolase (rxn00302_c0), EC 3.5.4.16
   H2O + GTP => H+ + Formamidopyrimidine nucleoside triphosphate  (cytosol)
   Genes: HFBJIN_13255

6. Guanine aminohydrolase (rxn01225_c0), EC 3.5.4.3
   H2O + H+ + Guanine => NH3 + XAN  (cytosol)
   Genes: HFBJIN_10265

Genes: HFBJIN_13255, HFBJIN_10265